Lactobacillus mucosae strain KHPX11 (Tjmoutinho/Lactobacillus): Reactions with no subsystem (part 2 of 2)
Organism: Limosilactobacillus mucosae
312 reactions and 209 genes.

152. 11-methyl-3-oxo-dodecanoyl-ACP:NADP+ oxidoreductase, EC 1.1.1.0
   NADPH + H+ + 11-methyl-3-oxo-dodecanoyl-ACP -> NADP + 11-methyl-3-hydroxy-dodecanoyl-ACP  (cytosol)

153. 11-methyl-3-hydroxy-dodecanoyl-ACP hydro-lyase, EC 4.2.1.0
   11-methyl-3-hydroxy-dodecanoyl-ACP -> H2O + 11-methyl-trans-dodec-2-enoyl-ACP  (cytosol)

154. 11-methyl-trans-dodec-2-enoyl-ACP:NAD+ oxidoreductase (A-specific), EC 1.3.1.0
   NADH + H+ + 11-methyl-trans-dodec-2-enoyl-ACP -> NAD + 11-methyl-dodecanoyl-ACP  (cytosol)
   Genes: 97478_._21_._peg_._784

155. 11-methyl-dodecanoyl-ACP:malonyl-[acyl-carrier-protein] C-acyltransferase (decarboxylating), EC 2.3.1.0
   Malonyl-acyl-carrierprotein- + 11-methyl-dodecanoyl-ACP -> CO2 + ACP + 13-methyl-3-oxo-tetra-decanoyl-ACP  (cytosol)
   Genes: 97478_._21_._peg_._790 and 97478_._21_._peg_._794

156. 13-methyl-3-oxo-tetra-decanoyl-ACP:NADP+ oxidoreductase, EC 1.1.1.0
   NADPH + H+ + 13-methyl-3-oxo-tetra-decanoyl-ACP -> NADP + 13-methyl-3-hydroxy-tetra-decanoyl-ACP  (cytosol)

157. 13-methyl-3-hydroxy-tetra-decanoyl-ACP hydro-lyase, EC 4.2.1.0
   13-methyl-3-hydroxy-tetra-decanoyl-ACP -> H2O + 13-methyl-trans-tetra-dec-2-enoyl-ACP  (cytosol)

158. 13-methyl-trans-tetra-dec-2-enoyl-ACP:NAD+ oxidoreductase (A-specific), EC 1.3.1.0
   NADH + H+ + 13-methyl-trans-tetra-dec-2-enoyl-ACP -> NAD + 13-methyl-tetra-decanoyl-ACP  (cytosol)
   Genes: 97478_._21_._peg_._784

159. 13-methyl-tetra-decanoyl-ACP:malonyl-[acyl-carrier-protein] C-acyltransferase (decarboxylating), EC 2.3.1.0
   Malonyl-acyl-carrierprotein- + 13-methyl-tetra-decanoyl-ACP -> CO2 + ACP + 15-methyl-3-oxo-hexa-decanoyl-ACP  (cytosol)
   Genes: 97478_._21_._peg_._790 and 97478_._21_._peg_._794

160. 15-methyl-3-oxo-hexa-decanoyl-ACP:NADP+ oxidoreductase, EC 1.1.1.0
   NADPH + H+ + 15-methyl-3-oxo-hexa-decanoyl-ACP -> NADP + 15-methyl-3-hydroxy-hexa-decanoyl-ACP  (cytosol)

161. 15-methyl-3-hydroxy-hexa-decanoyl-ACP hydro-lyase, EC 4.2.1.0
   15-methyl-3-hydroxy-hexa-decanoyl-ACP -> H2O + 15-methyl-trans-hexa-dec-2-enoyl-ACP  (cytosol)

162. 15-methyl-trans-hexa-dec-2-enoyl-ACP:NAD+ oxidoreductase (A-specific), EC 1.3.1.0
   NADH + H+ + 15-methyl-trans-hexa-dec-2-enoyl-ACP -> NAD + 15-methyl-hexa-decanoyl-ACP  (cytosol)
   Genes: 97478_._21_._peg_._784

163. 4-methyl-3-oxo-hexanoyl-ACP:NADP+ oxidoreductase, EC 1.1.1.0
   NADPH + H+ + 4-methyl-3-oxo-hexanoyl-ACP -> NADP + 4-methyl-3-hydroxy-hexanoyl-ACP  (cytosol)

164. 4-methyl-3-hydroxy-hexanoyl-ACP hydro-lyase, EC 4.2.1.0
   4-methyl-3-hydroxy-hexanoyl-ACP -> H2O + 4-methyl-trans-hex-2-enoyl-ACP  (cytosol)

165. 4-methyl-trans-hex-2-enoyl-ACP:NAD+ oxidoreductase (A-specific), EC 1.3.1.0
   NADH + H+ + 4-methyl-trans-hex-2-enoyl-ACP -> NAD + 4-methyl-hexanoyl-ACP  (cytosol)
   Genes: 97478_._21_._peg_._784

166. 4-methyl-hexanoyl-ACP:malonyl-[acyl-carrier-protein] C-acyltransferase (decarboxylating), EC 2.3.1.0
   Malonyl-acyl-carrierprotein- + 4-methyl-hexanoyl-ACP -> CO2 + ACP + 6-methyl-3-oxo-octanoyl-ACP  (cytosol)
   Genes: 97478_._21_._peg_._790 and 97478_._21_._peg_._794

167. 6-methyl-3-oxo-octanoyl-ACP:NADP+ oxidoreductase, EC 1.1.1.0
   NADPH + H+ + 6-methyl-3-oxo-octanoyl-ACP -> NADP + 6-methyl-3-hydroxy-octanoyl-ACP  (cytosol)

168. 6-methyl-3-hydroxy-octanoyl-ACP hydro-lyase, EC 4.2.1.0
   6-methyl-3-hydroxy-octanoyl-ACP -> H2O + 6-methyl-trans-oct-2-enoyl-ACP  (cytosol)

169. 6-methyl-trans-oct-2-enoyl-ACP:NAD+ oxidoreductase (A-specific), EC 1.3.1.0
   NADH + H+ + 6-methyl-trans-oct-2-enoyl-ACP -> NAD + 6-methyl-octanoyl-ACP  (cytosol)
   Genes: 97478_._21_._peg_._784

170. 6-methyl-octanoyl-ACP:malonyl-[acyl-carrier-protein] C-acyltransferase (decarboxylating), EC 2.3.1.0
   Malonyl-acyl-carrierprotein- + 6-methyl-octanoyl-ACP -> CO2 + ACP + 8-methyl-3-oxo-decanoyl-ACP  (cytosol)
   Genes: 97478_._21_._peg_._790 and 97478_._21_._peg_._794

171. 8-methyl-3-oxo-decanoyl-ACP:NADP+ oxidoreductase, EC 1.1.1.0
   NADPH + H+ + 8-methyl-3-oxo-decanoyl-ACP -> NADP + 8-methyl-3-hydroxy-decanoyl-ACP  (cytosol)

172. 8-methyl-3-hydroxy-decanoyl-ACP hydro-lyase, EC 4.2.1.0
   8-methyl-3-hydroxy-decanoyl-ACP -> H2O + 8-methyl-trans-dec-2-enoyl-ACP  (cytosol)

173. 8-methyl-trans-dec-2-enoyl-ACP:NAD+ oxidoreductase (A-specific), EC 1.3.1.0
   NADH + H+ + 8-methyl-trans-dec-2-enoyl-ACP -> NAD + 8-methyl-decanoyl-ACP  (cytosol)
   Genes: 97478_._21_._peg_._784

174. 8-methyl-decanoyl-ACP:malonyl-[acyl-carrier-protein] C-acyltransferase (decarboxylating), EC 2.3.1.0
   Malonyl-acyl-carrierprotein- + 8-methyl-decanoyl-ACP -> CO2 + ACP + 10-methyl-3-oxo-dodecanoyl-ACP  (cytosol)
   Genes: 97478_._21_._peg_._790 and 97478_._21_._peg_._794

175. 10-methyl-3-oxo-dodecanoyl-ACP:NADP+ oxidoreductase, EC 1.1.1.0
   NADPH + H+ + 10-methyl-3-oxo-dodecanoyl-ACP -> NADP + 10-methyl-3-hydroxy-dodecanoyl-ACP  (cytosol)

176. 10-methyl-3-hydroxy-dodecanoyl-ACP hydro-lyase, EC 4.2.1.0
   10-methyl-3-hydroxy-dodecanoyl-ACP -> H2O + 10-methyl-trans-dodec-2-enoyl-ACP  (cytosol)

177. 10-methyl-trans-dodec-2-enoyl-ACP:NAD+ oxidoreductase (A-specific), EC 1.3.1.0
   NADH + H+ + 10-methyl-trans-dodec-2-enoyl-ACP -> NAD + 10-methyl-dodecanoyl-ACP  (cytosol)
   Genes: 97478_._21_._peg_._784

178. 10-methyl-dodecanoyl-ACP:malonyl-[acyl-carrier-protein] C-acyltransferase (decarboxylating), EC 2.3.1.0
   Malonyl-acyl-carrierprotein- + 10-methyl-dodecanoyl-ACP -> CO2 + ACP + 12-methyl-3-oxo-tetra-decanoyl-ACP  (cytosol)
   Genes: 97478_._21_._peg_._790 and 97478_._21_._peg_._794

179. 12-methyl-3-oxo-tetra-decanoyl-ACP:NADP+ oxidoreductase, EC 1.1.1.0
   NADPH + H+ + 12-methyl-3-oxo-tetra-decanoyl-ACP -> NADP + 12-methyl-3-hydroxy-tetra-decanoyl-ACP  (cytosol)

180. 12-methyl-3-hydroxy-tetra-decanoyl-ACP hydro-lyase, EC 4.2.1.0
   12-methyl-3-hydroxy-tetra-decanoyl-ACP -> H2O + 12-methyl-trans-tetra-dec-2-enoyl-ACP  (cytosol)

181. 12-methyl-trans-tetra-dec-2-enoyl-ACP:NAD+ oxidoreductase (A-specific), EC 1.3.1.0
   NADH + H+ + 12-methyl-trans-tetra-dec-2-enoyl-ACP -> NAD + 12-methyl-tetra-decanoyl-ACP  (cytosol)
   Genes: 97478_._21_._peg_._784

182. 12-methyl-tetra-decanoyl-ACP:malonyl-[acyl-carrier-protein] C-acyltransferase (decarboxylating), EC 2.3.1.0
   Malonyl-acyl-carrierprotein- + 12-methyl-tetra-decanoyl-ACP -> CO2 + ACP + 14-methyl-3-oxo-hexa-decanoyl-ACP  (cytosol)
   Genes: 97478_._21_._peg_._790 and 97478_._21_._peg_._794

183. 14-methyl-3-oxo-hexa-decanoyl-ACP:NADP+ oxidoreductase, EC 1.1.1.0
   NADPH + H+ + 14-methyl-3-oxo-hexa-decanoyl-ACP -> NADP + 14-methyl-3-hydroxy-hexa-decanoyl-ACP  (cytosol)

184. 14-methyl-3-hydroxy-hexa-decanoyl-ACP hydro-lyase, EC 4.2.1.0
   14-methyl-3-hydroxy-hexa-decanoyl-ACP -> H2O + 14-methyl-trans-hexa-dec-2-enoyl-ACP  (cytosol)

185. 14-methyl-trans-hexa-dec-2-enoyl-ACP:NAD+ oxidoreductase (A-specific), EC 1.3.1.0
   NADH + H+ + 14-methyl-trans-hexa-dec-2-enoyl-ACP -> NAD + 14-methyl-hexa-decanoyl-ACP  (cytosol)
   Genes: 97478_._21_._peg_._784

186. DNA replication
   -> DNA replication  (cytosol)
   Genes: (97478_._21_._peg_._1410 or 97478_._21_._peg_._406) and 97478_._21_._peg_._1008 and 97478_._21_._peg_._1013 and 97478_._21_._peg_._1014 and 97478_._21_._peg_._1023 and 97478_._21_._peg_._1403 and 97478_._21_._peg_._1404 and 97478_._21_._peg_._1407 and 97478_._21_._peg_._1408 and 97478_._21_._peg_._1558 and 97478_._21_._peg_._1559 and 97478_._21_._peg_._1563 and 97478_._21_._peg_._462 and 97478_._21_._peg_._47 and 97478_._21_._peg_._546 and 97478_._21_._peg_._561 and 97478_._21_._peg_._647 and 97478_._21_._peg_._807 and 97478_._21_._peg_._813

187. ATP:guanidinoethyyl-methyl-phosphate phosphotransferase, EC 2.7.3.7
   ATP + Guanidinoethyl methyl phosphate <-> ADP + H+ + N'-Phosphoguanidinoethyl methyl phosphate  (cytosol)
   Genes: 97478_._21_._peg_._802

188. ATP:D-ribose-5-phosphate 1-phosphotransferase, EC 2.7.1.18
   ATP + H+ + ribose-5-phosphate <-> ADP + Ribose 1,5-bisphosphate  (cytosol)
   Genes: 97478_._21_._peg_._119

189. isopentadecanoyl-lipoteichoic acid synthesis (n=24), linked, glucose substituted, EC 2.4.1.52
   24 UDP-glucose + Isopentadecanoyllipoteichoic acid (n=24), linked, unsubstituted <-> 24 UDP + Isopentadecanoyllipoteichoic acid (n=24), linked, glucose substituted  (cytosol)
   Genes: 97478_._21_._peg_._1446

190. Deoxylimonate A-ring-lactonohydrolase, EC 3.1.1.46
   H2O + Deoxylimonate <-> H+ + Deoxylimononic acid D-ring-lactone  (cytosol)
   Genes: 97478_._21_._peg_._1007

191. isohexadecanoyl-phosphatidate cytidylyltransferase, EC 2.7.7.41
   CTP + 1,2-diisohexadecanoyl-sn-glycerol 3-phosphate <-> PPi + H+ + CDP-1,2-diisohexadecanoylglycerol  (cytosol)
   Genes: 97478_._21_._peg_._934

192. rxn03463, EC 2.4.99.8
   CMP-N-acetylneuraminate + GT1a <-> CMP + H+ + GQ1  (cytosol)
   Genes: 97478_._21_._peg_._526

193. Acylneuraminyl hydrolase, EC 3.2.1.18
   Neu5Ac + GT1b <-> H2O + GQ1  (cytosol)
   Genes: 97478_._21_._peg_._30

194. Lactose galactohydrolase, EC 3.2.1.108, 3.2.1.23
   H2O + LACT <-> D-Glucose + Galactose  (cytosol)
   Genes: 97478_._21_._peg_._848 or 97478_._21_._peg_._718 or 97478_._21_._peg_._847 or 97478_._21_._peg_._718

195. Maltodextrin glucosidase (maltopentaose)
   H2O + Maltopentaose <-> D-Glucose + Maltotetraose  (cytosol)
   Genes: 97478_._21_._peg_._1864

196. Maltodextrin glucosidase (maltohexaose)
   H2O + Maltohexaose <-> D-Glucose + Maltopentaose  (cytosol)
   Genes: 97478_._21_._peg_._1864

197. Maltodextrin glucosidase (maltotetraose)
   H2O + Maltotetraose <-> D-Glucose + Amylotriose  (cytosol)
   Genes: 97478_._21_._peg_._1864

198. D-glucose aldose-ketose-isomerase, EC 5.3.1.5
   D-Glucose <-> D-Fructose  (cytosol)
   Genes: 97478_._21_._peg_._315 or (97478_._21_._peg_._1105 or 97478_._21_._peg_._1621 or 97478_._21_._peg_._36 or 97478_._21_._peg_._869)

199. ATP:D-fructose 6-phosphotransferase, EC 2.7.1.1, 2.7.1.4
   ATP + D-Fructose <-> ADP + H+ + D-fructose-6-phosphate  (cytosol)
   Genes: 97478_._21_._peg_._1620 or 97478_._21_._peg_._1758 or 97478_._21_._peg_._354

200. ITP:D-fructose-6-phosphate 1-phosphotransferase, EC 2.7.1.11
   ITP + D-fructose-6-phosphate <-> H+ + IDP + D-fructose-1,6-bisphosphate  (cytosol)
   Genes: 97478_._21_._peg_._1187 or 97478_._21_._peg_._235

201. UTP:D-fructose-6-phosphate 1-phosphotransferase, EC 2.7.1.11
   UTP + D-fructose-6-phosphate <-> UDP + H+ + D-fructose-1,6-bisphosphate  (cytosol)
   Genes: 97478_._21_._peg_._1187 or 97478_._21_._peg_._235

202. ADP:D-fructose-6-phosphate 1-phosphotransferase, EC 2.7.1.146
   ADP + D-fructose-6-phosphate <-> AMP + 2 H+ + D-fructose-1,6-bisphosphate  (cytosol)
   Genes: 97478_._21_._peg_._1298 or 97478_._21_._peg_._1635 or 97478_._21_._peg_._232

203. CTP:D-fructose-6-phosphate 1-phosphotransferase, EC 2.7.1.11
   CTP + D-fructose-6-phosphate <-> H+ + CDP + D-fructose-1,6-bisphosphate  (cytosol)
   Genes: 97478_._21_._peg_._1187 or 97478_._21_._peg_._235

204. D-mannose-6-phosphate aldose-ketose-isomerase, EC 5.3.1.8
   D-mannose-6-phosphate <-> D-fructose-6-phosphate  (cytosol)
   Genes: 97478_._21_._peg_._1606

205. D-glucose-6-phosphate aldose-ketose-isomerase, EC 5.3.1.9
   D-glucose-6-phosphate <-> D-fructose-6-phosphate  (cytosol)
   Genes: 97478_._21_._peg_._1105 or 97478_._21_._peg_._1621 or 97478_._21_._peg_._36 or 97478_._21_._peg_._869

206. beta-D-fructose-2,6-bisphosphate 2-phosphohydrolase, EC 3.1.3.46
   H2O + D-Fructose 2,6-bisphosphate <-> Phosphate + 2 H+ + D-fructose-6-phosphate  (cytosol)
   Genes: 97478_._21_._peg_._1855 or 97478_._21_._peg_._1856

207. Maltodextrin glucosidase (maltoheptaose)
   H2O + Maltoheptaose <-> D-Glucose + Maltohexaose  (cytosol)
   Genes: 97478_._21_._peg_._1864

208. beta-glucosidase (methyl-alpha-D-glucoside), EC 3.2.1.21
   H2O + alpha-Methyl-D-glucoside <-> D-Glucose + Methanol  (cytosol)
   Genes: 97478_._21_._peg_._30

209. beta-glucosidase, EC 3.2.1.21
   H2O + beta-Methylglucoside <-> D-Glucose + Methanol  (cytosol)
   Genes: 97478_._21_._peg_._30

210. Gal-beta1->3GalNAc-beta1->4Gal-beta1->4Glc-beta1->1'Cer galactohydrolase, EC 3.2.1.23
   H2O + GA1 <-> Galactose + GA2  (cytosol)
   Genes: 97478_._21_._peg_._718

211. rxn06752, EC 3.2.1.18
   H2O + GM2 <-> Neu5Ac + GA2  (cytosol)
   Genes: 97478_._21_._peg_._30

212. rxn06394, EC 3.2.1.18
   Neu5Ac + LacCer <-> H2O + GM3  (cytosol)
   Genes: 97478_._21_._peg_._30

213. rxn03467, EC 3.2.1.18
   H2O + GT1b <-> Neu5Ac + GD1b  (cytosol)
   Genes: 97478_._21_._peg_._30

214. rxn06760, EC 3.2.1.18
   Neu5Ac + GM1 <-> H2O + GD1a  (cytosol)
   Genes: 97478_._21_._peg_._30

215. rxn03185, EC 2.4.99.8
   CMP-N-acetylneuraminate + GD1a <-> CMP + H+ + GT1b  (cytosol)
   Genes: 97478_._21_._peg_._526

216. rxn06759, EC 2.4.99.8
   CMP-N-acetylneuraminate + GM1 <-> CMP + H+ + GD1b  (cytosol)
   Genes: 97478_._21_._peg_._526

217. ATP:nucleoside-phosphate phosphotransferase, EC 2.7.4.4
   ATP + Nucleoside phosphate <-> ADP + NDP  (cytosol)
   Genes: 97478_._21_._peg_._543

218. myristoyl-lipoteichoic acid synthesis (n=24), unlinked, D-alanine substituted
   24 ATP + 24 D-Alanine + Myristoyllipoteichoic acid (n=24), linked, unsubstituted -> 24 PPi + 24 AMP + 50 H+ + Myristoyllipoteichoic acid (n=24), linked, D-alanine substituted  (cytosol)
   Genes: 97478_._21_._peg_._1452

219. CDP-diacylglycerol synthetase (n-C14:1), EC 2.7.7.41
   CTP + 1,2-ditetradec-7-enoyl-sn-glycerol 3-phosphate <-> PPi + H+ + CDP-1,2-ditetradec-7-enoylglycerol  (cytosol)
   Genes: 97478_._21_._peg_._934

220. O3-acetyl-L-serine:thiosulfate 2-amino-2-carboxyethyltransferase (reducing, L-cysteine-forming), EC 2.5.1.47, 2.5.1.49
   H2S2O3 + O-Acetyl-L-serine + trdrd -> Acetate + H+ + Sulfite + L-Cysteine + trdox  (cytosol)
   Genes: 97478_._21_._peg_._512

221. citrate oxaloacetate-lyase (forming acetate from the pro-S carboxymethyl group of citrate), EC 4.1.3.6
   Citrate <-> Acetate + Oxaloacetate  (cytosol)
   Genes: 97478_._21_._peg_._1206 or 97478_._21_._peg_._1205 or 97478_._21_._peg_._1207

222. rxn02687, EC 1.1.1.379, 1.2.1.-
   NAD + (R)-Mandelate <-> NADH + H+ + Benzoylformate  (cytosol)
   Genes: 97478_._21_._peg_._1000

223. ATP:sedoheptulose 1-phosphotransferase, EC 2.7.1.3
   ATP + Volemulose <-> ADP + Sedoheptulose 1-phosphate  (cytosol)
   Genes: 97478_._21_._peg_._1252

224. reduced-riboflavin:NAD+ oxidoreductase, EC 1.5.1.30, 1.5.1.41
   NADH + 2 H+ + Riboflavin <-> NAD + Reduced riboflavin  (cytosol)
   Genes: 97478_._21_._peg_._523

225. NAD kinase (dTTP), EC 2.7.1.23
   NAD + TTP <-> NADP + H+ + dTDP  (cytosol)
   Genes: 97478_._21_._peg_._595

226. methionyl aminopeptidase
   H2O + gly-pro-L -> Glycine + L-Proline  (cytosol)
   Genes: 97478_._21_._peg_._1552 or 97478_._21_._peg_._519

227. isotetradecanoyl-phosphatidate cytidylyltransferase, EC 2.7.7.41
   CTP + 1,2-diisotetradecanoyl-sn-glycerol 3-phosphate <-> PPi + H+ + CDP-1,2-diisotetradecanoylglycerol  (cytosol)
   Genes: 97478_._21_._peg_._934

228. lactate oxidation, EC 1.1.2.3
   L-Lactate + Ubiquinone-8 -> Pyruvate + Ubiquinol-8  (cytosol)
   Genes: 97478_._21_._peg_._1213 or 97478_._21_._peg_._1282 or 97478_._21_._peg_._1730 or 97478_._21_._peg_._755 or 97478_._21_._peg_._965

229. Cystathionine L-homocysteine-lyase (deaminating), EC 4.4.1.8
   H2O + Cystathionine <-> NH3 + Pyruvate + Homocysteine  (cytosol)
   Genes: 97478_._21_._peg_._1110

230. Biuret amidohydrolase, EC 3.5.1.84
   H2O + H+ + Biuret <-> CO2 + NH3 + Urea  (cytosol)
   Genes: 97478_._21_._peg_._479 or 97478_._21_._peg_._635

231. isopentadecanoyl-lipoteichoic acid synthesis (n=24), unlinked, D-alanine substituted
   24 ATP + 24 D-Alanine + Isopentadecanoyllipoteichoic acid (n=24), linked, unsubstituted -> 24 PPi + 24 AMP + 48 H+ + Isopentadecanoyllipoteichoic acid (n=24), linked, D-alanine substituted  (cytosol)
   Genes: 97478_._21_._peg_._1452

232. 14-methyl-trans-pentadec-2-enoyl-ACP:NAD+ oxidoreductase (A-specific), EC 1.3.1.0
   NADH + H+ + 14-methyl-trans-pentadec-2-enoyl-ACP -> NAD + 14-methyl-pentadecanoyl-ACP  (cytosol)
   Genes: 97478_._21_._peg_._784

233. Undecaprenyl-diphospho-N-acetylmuramoyl-(N-acetylglucosamine)-, EC 6.3.1.2
   ATP + NH3 + Undecaprenyl-diphospho-N-acetylmuramoyl-(N-acetylglucosamine)-L-alanyl-D-glutamyl-L-lysyl-D-alanyl-D-alanine -> ADP + Phosphate + H+ + Undecaprenyl-diphospho-N-acetylmuramoyl-(N-acetylglucosamine)-L-alanyl-D-glutaminyl-L-lysyl-D-alanyl-D-alanine  (cytosol)
   Genes: 97478_._21_._peg_._502

234. 10-methyl-trans-undec-2-enoyl-ACP:NAD+ oxidoreductase (A-specific), EC 1.3.1.0
   NADH + H+ + 10-methyl-trans-undec-2-enoyl-ACP -> NAD + 10-methyl-undecanoyl-ACP  (cytosol)
   Genes: 97478_._21_._peg_._784

235. 10-methyl-undecanoyl-ACP:malonyl-[acyl-carrier-protein] C-acyltransferase (decarboxylating), EC 2.3.1.0
   Malonyl-acyl-carrierprotein- + 10-methyl-undecanoyl-ACP -> CO2 + ACP + 12-methyl-3-oxo-tridecanoyl-ACP  (cytosol)
   Genes: 97478_._21_._peg_._790 and 97478_._21_._peg_._794

236. 6-methyl-trans-hept-2-enoyl-ACP:NAD+ oxidoreductase (A-specific), EC 1.3.1.0
   NADH + H+ + 6-methyl-trans-hept-2-enoyl-ACP -> NAD + 6-methyl-heptanoyl-ACP  (cytosol)
   Genes: 97478_._21_._peg_._784

237. 6-methyl-heptanoyl-ACP:malonyl-[acyl-carrier-protein] C-acyltransferase (decarboxylating), EC 2.3.1.0
   Malonyl-acyl-carrierprotein- + 6-methyl-heptanoyl-ACP -> CO2 + ACP + 8-methyl-3-oxo-nonanoyl-ACP  (cytosol)
   Genes: 97478_._21_._peg_._790 and 97478_._21_._peg_._794

238. guanylate kinase (GMP:dATP)
   H+ + dATP + GMP <-> GDP + dADP  (cytosol)
   Genes: 97478_._21_._peg_._543

239. rxn03282, EC 1.1.1.1
   NAD + 5beta-Cholestane-3alpha,7alpha,26-triol <-> NADH + H+ + 3alpha,7alpha-Dihydroxy-5beta-cholestan-26-al  (cytosol)
   Genes: 97478_._21_._peg_._1036 or 97478_._21_._peg_._1218 or 97478_._21_._peg_._1656 or 97478_._21_._peg_._820 or 97478_._21_._peg_._97

240. Isomaltose 6-alpha-D-glucanohydrolase, EC 3.2.1.10
   H2O + Brachiose -> 2 D-Glucose  (cytosol)
   Genes: 97478_._21_._peg_._1864

241. RNA transcription
   -> RNA transcription  (cytosol)
   Genes: 97478_._21_._peg_._1401 and 97478_._21_._peg_._1417 and 97478_._21_._peg_._1418 and 97478_._21_._peg_._560 and 97478_._21_._peg_._58 and 97478_._21_._peg_._91 and 97478_._21_._peg_._92 and 97478_._21_._peg_._939 and 97478_._21_._peg_._989

242. Lysophospholipase L1 (2-acylglycerophosphotidate, n-C14:1) (periplasm), EC 3.1.1.5
   H2O + 1-tetradec-7-enoyl-sn-glycerol 3-phosphate -> 2 H+ + Glycerol-3-phosphate + tetradecenoate  (cytosol)
   Genes: 97478_._21_._peg_._1007

243. N-Methylhexanamide amidohydrolase, EC 3.5.1.39
   H2O + N-Methylhexanamide <-> Methanamine + Hexanoate  (cytosol)
   Genes: 97478_._21_._peg_._176

244. CDP-diacylglycerol synthetase (n-C12:0), EC 2.7.7.41
   CTP + 1,2-didodecanoyl-sn-glycerol 3-phosphate <-> PPi + H+ + CDP-1,2-didodecanoylglycerol  (cytosol)
   Genes: 97478_._21_._peg_._934

245. alpha-D-Hexose 1-phosphate 1,6-phosphomutase, EC 5.4.2.2
   alpha-D-Hexose 1-phosphate <-> alpha-D-Hexose 6-phosphate  (cytosol)
   Genes: 97478_._21_._peg_._424

246. isotetradecanoyl-lipoteichoic acid synthesis (n=24), unlinked, D-alanine substituted
   24 ATP + 24 D-Alanine + Isotetradecanoyllipoteichoic acid (n=24), linked, unsubstituted -> 24 PPi + 24 AMP + 48 H+ + Isotetradecanoyllipoteichoic acid (n=24), linked, D-alanine substituted  (cytosol)
   Genes: 97478_._21_._peg_._1452

247. aminopeptidase, EC 3.4.13.18
   H2O + Ala-Leu -> L-Alanine + L-Leucine  (cytosol)
   Genes: 97478_._21_._peg_._1552 or 97478_._21_._peg_._519

248. Secondary_alcohol:NAD+ oxidoreductase, EC 1.1.1.1
   NAD + Secondary alcohol <-> NADH + H+ + Ketone  (cytosol)
   Genes: 97478_._21_._peg_._1036 or 97478_._21_._peg_._1218 or 97478_._21_._peg_._1656 or 97478_._21_._peg_._820 or 97478_._21_._peg_._97

249. myristoyl-lipoteichoic acid synthesis (n=24), linked, glucose substituted, EC 2.4.1.52
   24 UDP-glucose + Myristoyllipoteichoic acid (n=24), linked, unsubstituted <-> 24 UDP + Myristoyllipoteichoic acid (n=24), linked, glucose substituted  (cytosol)
   Genes: 97478_._21_._peg_._1446

250. Protein biosynthesis
   -> Protein biosynthesis  (cytosol)
   Genes: (97478_._21_._peg_._494 or 97478_._21_._peg_._829) and (97478_._21_._peg_._71 or 97478_._21_._peg_._899) and 97478_._21_._peg_._1117 and 97478_._21_._peg_._1389 and 97478_._21_._peg_._1402 and 97478_._21_._peg_._1409 and 97478_._21_._peg_._1411 and 97478_._21_._peg_._1413 and 97478_._21_._peg_._1459 and 97478_._21_._peg_._1463 and 97478_._21_._peg_._1464 and 97478_._21_._peg_._157 and 97478_._21_._peg_._1600 and 97478_._21_._peg_._163 and 97478_._21_._peg_._187 and 97478_._21_._peg_._260 and 97478_._21_._peg_._284 and 97478_._21_._peg_._300 and 97478_._21_._peg_._306 and 97478_._21_._peg_._343 and 97478_._21_._peg_._42 and 97478_._21_._peg_._43 and 97478_._21_._peg_._44 and 97478_._21_._peg_._464 and 97478_._21_._peg_._465 and 97478_._21_._peg_._475 and 97478_._21_._peg_._485 and 97478_._21_._peg_._486 and 97478_._21_._peg_._508 and 97478_._21_._peg_._51 and 97478_._21_._peg_._510 and 97478_._21_._peg_._52 and 97478_._21_._peg_._547 and 97478_._21_._peg_._554 and 97478_._21_._peg_._569 and 97478_._21_._peg_._57 and 97478_._21_._peg_._575 and 97478_._21_._peg_._59 and 97478_._21_._peg_._60 and 97478_._21_._peg_._61 and 97478_._21_._peg_._617 and 97478_._21_._peg_._648 and 97478_._21_._peg_._649 and 97478_._21_._peg_._65 and 97478_._21_._peg_._66 and 97478_._21_._peg_._67 and 97478_._21_._peg_._68 and 97478_._21_._peg_._69 and 97478_._21_._peg_._70 and 97478_._21_._peg_._72 and 97478_._21_._peg_._73 and 97478_._21_._peg_._74 and 97478_._21_._peg_._75 and 97478_._21_._peg_._76 and 97478_._21_._peg_._77 and 97478_._21_._peg_._78 and 97478_._21_._peg_._79 and 97478_._21_._peg_._80 and 97478_._21_._peg_._81 and 97478_._21_._peg_._82 and 97478_._21_._peg_._823 and 97478_._21_._peg_._825 and 97478_._21_._peg_._83 and 97478_._21_._peg_._835 and 97478_._21_._peg_._837 and 97478_._21_._peg_._84 and 97478_._21_._peg_._85 and 97478_._21_._peg_._87 and 97478_._21_._peg_._88 and 97478_._21_._peg_._929 and 97478_._21_._peg_._975 and 97478_._21_._peg_._976 and 97478_._21_._peg_._979 and 97478_._21_._peg_._986 and 97478_._21_._peg_._987

251. CDP-diacylglycerol synthetase (n-C16:1), EC 2.7.7.41
   CTP + 1,2-dihexadec-9-enoyl-sn-glycerol 3-phosphate <-> PPi + H+ + CDP-1,2-dihexadec-9-enoylglycerol  (cytosol)
   Genes: 97478_._21_._peg_._934

252. anteisopentadecanoyl-phosphatidate cytidylyltransferase, EC 2.7.7.41
   CTP + 1,2-dianteisopentadecanoyl-sn-glycerol 3-phosphate <-> PPi + H+ + CDP-1,2-dianteisopentadecanoylglycerol  (cytosol)
   Genes: 97478_._21_._peg_._934

253. Lysophospholipase L2 (2-acylglycerophosphoglycerol, n-C14:1), EC 3.1.1.5
   H2O + 2-Acyl-sn-glycero-3-phosphoglycerol tetradec-7-enoyl -> H+ + Glycerophosphoglycerol + tetradecenoate  (cytosol)
   Genes: 97478_._21_._peg_._1007

254. palmitoyl-lipoteichoic acid synthesis (n=24), unlinked, D-alanine substituted
   24 ATP + 24 D-Alanine + Palmitoyllipoteichoic acid (n=24), linked, unsubstituted -> 24 PPi + 24 AMP + 48 H+ + Palmitoyllipoteichoic acid (n=24), linked, D-alanine substituted  (cytosol)
   Genes: 97478_._21_._peg_._1452

255. isohexadecanoyl-lipoteichoic acid synthesis (n=24), unlinked, D-alanine substituted
   24 ATP + 24 D-Alanine + Isohexadecanoyllipoteichoic acid (n=24), linked, unsubstituted -> 24 PPi + 24 AMP + 48 H+ + Isohexadecanoyllipoteichoic acid (n=24), linked, D-alanine substituted  (cytosol)
   Genes: 97478_._21_._peg_._1452

256. Maltodextrin glucosidase (dextrin)
   5 H2O + Dextrin -> 6 D-Glucose  (cytosol)
   Genes: 97478_._21_._peg_._1864

257. anteisopentadecanoyl-lipoteichoic acid synthesis (n=24), linked, glucose substituted, EC 2.4.1.52
   24 UDP-glucose + Anteisopentadecanoyllipoteichoic acid (n=24), linked, unsubstituted <-> 24 UDP + Anteisopentadecanoyllipoteichoic acid (n=24), linked, glucose substituted  (cytosol)
   Genes: 97478_._21_._peg_._1446

258. UDPglucosamine 4-epimerase, EC 5.1.3.16
   UDP-glucosamine <-> UDP-galactosamine  (cytosol)
   Genes: 97478_._21_._peg_._800

259. ATP:erythritol 4-phosphotransferase, EC 2.7.1.27
   ATP + Phycite <-> ADP + D-Erythritol 4-phosphate  (cytosol)
   Genes: 97478_._21_._peg_._882

260. 3-Oxooctodecanoyl-ACP:malonyl-[acyl-carrier-protein] C-acyltransferase (decarboxylating), EC 2.3.1.0
   hexadecanoyl-acp + Malonyl-acyl-carrierprotein- -> CO2 + ACP + 3-Oxooctodecanoyl-ACP  (cytosol)
   Genes: 97478_._21_._peg_._790 and 97478_._21_._peg_._794

261. rxn04132
   H2O + 5-Hydroxyisourate -> CO2 + H+ + (R)-Allantoin  (cytosol)

262. anteisopentadecanoyl-lipoteichoic acid synthesis (n=24), unlinked, D-alanine substituted
   24 ATP + 24 D-Alanine + Anteisopentadecanoyllipoteichoic acid (n=24), linked, unsubstituted -> 24 PPi + 24 AMP + 47 H+ + Anteisopentadecanoyllipoteichoic acid (n=24), linked, D-alanine substituted  (cytosol)
   Genes: 97478_._21_._peg_._1452

263. Lysophospholipase L2 (2-acylglycerophosphoethanolamine, n-C14:1), EC 3.1.1.5
   H2O + 2-Acyl-sn-glycero-3-phosphoethanolamine tetradec-7-enoyl -> H+ + Glycerophosphoethanolamine + tetradecenoate  (cytosol)
   Genes: 97478_._21_._peg_._1007

264. ATP:protein-L-histidine N(pi)-phosphotransferase, EC 2.7.13.1
   ATP + Protein histidine <-> ADP + H+ + Protein N-pros-phosphohistidine  (cytosol)
   Genes: 97478_._21_._peg_._215

265. isotetradecanoyl-lipoteichoic acid synthesis (n=24), linked, glucose substituted, EC 2.4.1.52
   24 UDP-glucose + Isotetradecanoyllipoteichoic acid (n=24), linked, unsubstituted <-> 24 UDP + Isotetradecanoyllipoteichoic acid (n=24), linked, glucose substituted  (cytosol)
   Genes: 97478_._21_._peg_._1446

266. CDP-diacylglycerol synthetase (n-C18:1), EC 2.7.7.41
   CTP + 1,2-dioctadec-11-enoyl-sn-glycerol 3-phosphate <-> PPi + H+ + CDP-1,2-dioctadec-11-enoylglycerol  (cytosol)
   Genes: 97478_._21_._peg_._934

267. rxn06750, EC 2.4.99.8
   CMP-N-acetylneuraminate + GM2 <-> CMP + H+ + GD2  (cytosol)
   Genes: 97478_._21_._peg_._526

268. CDP-diacylglycerol synthetase (n-C16:0), EC 2.7.7.41
   CTP + 1,2-dihexadecanoyl-sn-glycerol 3-phosphate <-> PPi + H+ + CDP-1,2-dihexadecanoylglycerol  (cytosol)
   Genes: 97478_._21_._peg_._934

269. 4-methyl-trans-pent-2-enoyl-ACP:NAD+ oxidoreductase (A-specific), EC 1.3.1.0
   NADH + H+ + 4-methyl-trans-pent-2-enoyl-ACP -> NAD + 4-methyl-pentanoyl-ACP  (cytosol)
   Genes: 97478_._21_._peg_._784

270. 4-methyl-pentanoyl-ACP:malonyl-[acyl-carrier-protein] C-acyltransferase (decarboxylating), EC 2.3.1.0
   Malonyl-acyl-carrierprotein- + 4-methyl-pentanoyl-ACP -> CO2 + ACP + 6-methyl-3-oxo-heptanoyl-ACP  (cytosol)
   Genes: 97478_._21_._peg_._790 and 97478_._21_._peg_._794

271. 12-methyl-trans-tridec-2-enoyl-ACP:NAD+ oxidoreductase (A-specific), EC 1.3.1.0
   NADH + H+ + 12-methyl-trans-tridec-2-enoyl-ACP -> NAD + 12-methyl-tridecanoyl-ACP  (cytosol)
   Genes: 97478_._21_._peg_._784

272. 12-methyl-tridecanoyl-ACP:malonyl-[acyl-carrier-protein] C-acyltransferase (decarboxylating), EC 2.3.1.0
   Malonyl-acyl-carrierprotein- + 12-methyl-tridecanoyl-ACP -> CO2 + ACP + 14-methyl-3-oxo-pentadecanoyl-ACP  (cytosol)
   Genes: 97478_._21_._peg_._790 and 97478_._21_._peg_._794

273. [Protein]-L-serine epimerase, EC 5.1.1.16
   Protein serine <-> [Protein]-D-serine  (cytosol)
   Genes: 97478_._21_._peg_._195

274. CMP-N-acetylneuraminate:alpha-N-acetylneuraminyl-2,3-beta-D-galactoside alpha-2,8-N-acetylneuraminyltransferase, EC 2.4.99.8
   CMP-N-acetylneuraminate + alpha-N-Acetylneuraminyl-2,3-beta-D-galactosyl-R <-> CMP + H+ + alpha-N-Acetylneuraminyl-2,8-alpha-N-acetylneuraminyl-2,3-beta-D- galactosyl-R  (cytosol)
   Genes: 97478_._21_._peg_._526

275. Lysophospholipase L1 (2-acylglycerophosphoethanolamine, n-C18:0) (periplasm), EC 3.1.1.5
   H2O + H+ + L-2-Lysophosphatidylethanolamine -> Glycerophosphoethanolamine + ocdca  (cytosol)
   Genes: 97478_._21_._peg_._1007

276. isohexadecanoyl-lipoteichoic acid synthesis (n=24), linked, glucose substituted, EC 2.4.1.52
   24 UDP-glucose + Isohexadecanoyllipoteichoic acid (n=24), linked, unsubstituted <-> 24 UDP + Isohexadecanoyllipoteichoic acid (n=24), linked, glucose substituted  (cytosol)
   Genes: 97478_._21_._peg_._1446

277. Lysolecithin 2,3-acylmutase, EC 5.4.1.1
   3-Lysolecithin <-> 2-Lysolecithin  (cytosol)
   Genes: 97478_._21_._peg_._711

278. isopentadecanoyl-phosphatidate cytidylyltransferase, EC 2.7.7.41
   CTP + 1,2-diisopentadecanoyl-sn-glycerol 3-phosphate <-> PPi + H+ + CDP-1,2-diisopentadecanoylglycerol  (cytosol)
   Genes: 97478_._21_._peg_._934

279. 3-Hydroxy-2-methylpropanoate:NAD+ oxidoreductase, EC 1.1.1.31
   NAD + 3-Hydroxyisobutyrate <-> NADH + H+ + 3-Oxo-2-methylpropanoate  (cytosol)
   Genes: 97478_._21_._peg_._1100

280. Dihydrolipoamide:NAD+ oxidoreductase, EC 1.8.1.4
   NAD + Dihydrolipoamide <-> NADH + H+ + Lipoamide  (cytosol)
   Genes: 97478_._21_._peg_._1726 or (97478_._21_._peg_._1699 or 97478_._21_._peg_._1700)

281. Lysophospholipase L2 (2-acylglycerophosphotidate, n-C14:1), EC 3.1.1.5
   H2O + 2-tetradec-7-enoyl-sn-glycerol 3-phosphate -> 2 H+ + Glycerol-3-phosphate + tetradecenoate  (cytosol)
   Genes: 97478_._21_._peg_._1007

282. glucosyltransferase III (LPS core synthesis)
   UDP-glucose + glucosyl-galactosyl-glucosyl-inner core oligosaccharide lipid A <-> UDP + glucosyl-glucosyl-galactosyl-glucosyl-inner core oligosaccharide lipid A  (cytosol)
   Genes: 97478_._21_._peg_._1581

283. 8-methyl-trans-non-2-enoyl-ACP:NAD+ oxidoreductase (A-specific), EC 1.3.1.0
   NADH + H+ + 8-methyl-trans-non-2-enoyl-ACP -> NAD + 8-methyl-nonanoyl-ACP  (cytosol)
   Genes: 97478_._21_._peg_._784

284. 8-methyl-nonanoyl-ACP:malonyl-[acyl-carrier-protein] C-acyltransferase (decarboxylating), EC 2.3.1.0
   Malonyl-acyl-carrierprotein- + 8-methyl-nonanoyl-ACP -> CO2 + ACP + 10-methyl-3-oxo-undecanoyl-ACP  (cytosol)
   Genes: 97478_._21_._peg_._790 and 97478_._21_._peg_._794

285. Undecaprenyl-diphospho-N-acetylmuramoyl-(N-acetylglucosamine)-, EC 6.3.1.2
   ATP + NH3 + Undecaprenyl-diphospho-N-acetylmuramoyl--N-acetylglucosamine-L-ala-D-glu-meso-2-6-diaminopimeloyl-D-ala-D-ala -> ADP + Phosphate + H+ + Undecaprenyl-diphospho-N-acetylmuramoyl-(N-acetylglucosamine)-L-alanyl-D-glutaminyl-meso-2,6-diaminopimeloyl-D-alanyl-D-alanine  (cytosol)
   Genes: 97478_._21_._peg_._502

286. adenylate kinase (Inorganic triphosphate)
   AMP + Triphosphate <-> ADP + PPi  (cytosol)
   Genes: 97478_._21_._peg_._63

287. rxn04133
   H2O + 5-Hydroxyisourate -> CO2 + H+ + Allantoin  (cytosol)

288. Nomega,Nomega'-dimethyl-L-arginine dimethylamidohydrolase, EC 3.5.3.18
   H2O + NG,NG-Dimethyl-L-arginine -> Citrulline + (CH3)2NH  (cytosol)
   Genes: 97478_._21_._peg_._1614

289. Acetamide amidohydrolase, EC 3.5.1.4
   H2O + Acetamide -> NH3 + Acetate  (cytosol)
   Genes: 97478_._21_._peg_._1096

290. hydrogen peroxide reductase (thioredoxin), EC 1.11.1.-
   H2O2 + trdrd -> 2 H2O + trdox  (cytosol)
   Genes: Thioredoxin or Thioredoxin

291. trans-Octodec-2-enoyl-ACP:NAD+ oxidoreductase (A-specific), EC 1.3.1.0
   NADH + H+ + trans-Octodec-2-enoyl-ACP -> NAD + Octodecanoyl-ACP  (cytosol)
   Genes: 97478_._21_._peg_._784

292. CDP-diacylglycerol synthetase (n-C14:0), EC 2.7.7.41
   CTP + 1,2-ditetradecanoyl-sn-glycerol 3-phosphate <-> PPi + H+ + CDP-1,2-ditetradecanoylglycerol  (cytosol)
   Genes: 97478_._21_._peg_._934

293. S-Alkyl-L-cysteine S-oxide alkyl-sulfenate-lyase, EC 4.4.1.4
   S-Alkyl-L-cysteine S-oxide <-> Dehydroalanine + Alkyl sulfenate  (cytosol)
   Genes: 97478_._21_._peg_._1110

294. 2-dehydropantoate formaldehyde-lyase (3-methyl-2-oxobutanoate-forming), EC 2.1.2.11, 4.1.2.12
   2-Dehydropantoate <-> Formaldehyde + 3-Methyl-2-oxobutanoate  (cytosol)
   Genes: 97478_._21_._peg_._1498

295. formaldehyde:NAD+ oxidoreductase (mycothiol-formylating), EC 1.2.1.-, 1.2.1.66
   NAD + Formaldehyde + Mycothiol <-> NADH + H+ + S-Formylmycothiol  (cytosol)
   Genes: 97478_._21_._peg_._1000

296. trans-hexaprenyltranstransferase, EC 2.5.1.-, 2.5.1.30
   Isopentenyldiphosphate + all-trans-Hexaprenyl diphosphate -> PPi + H+ + all-trans-Heptaprenyl diphosphate  (cytosol)

297. rxn12008, EC 2.5.1.-
   Isopentenyldiphosphate + all-trans-Heptaprenyl diphosphate -> PPi + H+ + Farnesylfarnesylgeraniol  (cytosol)

298. (S)-2-methylbutanoyl-CoA:oxygen 2,3-oxidoreductase, EC 1.3.99.2
   2 H2O + 2 Tiglyl-CoA -> O2 + 2 2-Methylbutyryl-CoA  (cytosol)

299. acyl-CoA dehydrogenase (isovaleryl-CoA), EC 1.3.99.10
   NADH + H+ + Dimethylacryloyl-CoA -> NAD + Isovaleryl-CoA  (cytosol)

300. TECA4S
   H2O + 30 UDP-glucose + 30 UDP-N-acetyl-D-galactosamine -> 30 UDP + 30 H+ + 30 UMP + tcam  (cytosol)

301. 2-octaprenylphenol hydroxylase
   O2 + 2 2-Octaprenylphenol -> 2 2-Octaprenyl-6-hydroxyphenol  (cytosol)

302. Adenosine 3',5'-bisphosphate 3'-phosphohydrolase, EC 3.1.3.7
   H2O + Adenosine 3-5-bisphosphate -> Phosphate + AMP  (cytosol)

303. CDP-glycerol:poly(glycerophosphate) glycerophosphotransferase, EC 2.7.8.12
   45 CDPglycerol + N-Acetyl-beta-D-mannosaminyl-1,4-N-acetyl-D- glucosaminyldiphosphoundecaprenol -> 45 CMP + 45 H+ + Prenol-45n teichoic acid  (cytosol)

304. Poly(glycerol-phosphate) alpha-glucosyltransferase, EC 2.4.1.52
   45 UDP-glucose + Prenol-45n teichoic acid <-> 45 UDP + Prenol-45n teichoic acid-glucose substituted  (cytosol)
   Genes: 97478_._21_._peg_._1446

305. D-alanine-poly(phosphoribitol) ligase, EC 6.1.1.13
   45 ATP + 45 D-Alanine + Prenol-45n teichoic acid -> 45 PPi + 45 AMP + 90 H+ + Prenol-45n teichoic acid-alanine substituted  (cytosol)
   Genes: 97478_._21_._peg_._1452 and 97478_._21_._peg_._1454 and 97478_._21_._peg_._1455

306. 2-octaprenyl-6-methoxyphenol hydroxylase
   O2 + 2-Octaprenyl-6-methoxyphenol -> H2O + 2-Octaprenyl-6-methoxy-1,4-benzoquinone  (cytosol)

307. biotin-carboxyl-carrier-protein:carbon-dioxide ligase (ADP-forming), EC 6.3.4.14
   ATP + H2CO3 + Holo-[carboxylase] <-> ADP + Phosphate + H+ + Carboxybiotin-carboxyl-carrier protein  (cytosol)
   Genes: (97478_._21_._peg_._1851 or 97478_._21_._peg_._787) and (97478_._21_._peg_._1852 or 97478_._21_._peg_._789) and 97478_._21_._peg_._780

308. Acetyl-CoA:carbon-dioxide ligase (ADP-forming), EC 6.4.1.2
   Acetyl-CoA + Carboxybiotin-carboxyl-carrier protein -> Malonyl-CoA + Holo-[carboxylase]  (cytosol)
   Genes: 97478_._21_._peg_._785 and 97478_._21_._peg_._786

309. L-Lactate dehydrogenase (menaquinone), EC 1.1.2.3
   L-Lactate + Menaquinone 8 -> Pyruvate + Menaquinol 8  (cytosol)
   Genes: 97478_._21_._peg_._1213 or 97478_._21_._peg_._1282 or 97478_._21_._peg_._1730 or 97478_._21_._peg_._755 or 97478_._21_._peg_._965

310. S-adenosylmethione:2-demethylmenaquinone methyltransferase
   S-Adenosyl-L-methionine + 2-Demethylmenaquinone 8 -> S-Adenosyl-homocysteine + H+ + Menaquinone 8  (cytosol)

311. S-adenosylmethione:2-demthylmenaquinone methyltransferase (menaquinone 7)
   S-Adenosyl-homocysteine + H+ + Menaquinone 7 -> S-Adenosyl-L-methionine + 2dmmq7  (cytosol)

312. 1,4-dihydroxy-2-naphthoate octaprenyltransferase
   NADH + CO2 + PPi + H+ + 2dmmq7 -> NAD + 1-4-Dihydroxy-2-naphthoate + all-trans-Heptaprenyl diphosphate  (cytosol)